Lactobacillus acidophilus CFH (Tjmoutinho/Lactobacillus): Glycine, serine and threonine metabolism
Organism: Lactobacillus acidophilus CFH
16 reactions and 18 genes.
The model file names no subsystems; reactions are grouped by the subsystem or pathway that their identifiers have in BiGG, VMH, KEGG or MetaCyc, so a group may be only a fragment of its pathway.

reaction | equation | compartment | EC | gene rule | PMID
ATP:L-aspartate 4-phosphotransferase | ATP + L-Aspartate ⇌ ADP + 4-Phospho-L-aspartate | cytosol | 2.7.2.4 | 1421011_._4_._peg_._1423 or 1421011_._4_._peg_._97 | -
L-Aspartate-4-semialdehyde:NADP+ oxidoreductase (phosphorylating) | NADPH + H+ + 4-Phospho-L-aspartate → NADP + Phosphate + L-Aspartate4-semialdehyde | cytosol | 1.2.1.11 | 1421011_._4_._peg_._90 or 1421011_._4_._peg_._90 | -
L-Homoserine:NAD+ oxidoreductase | NAD + L-Homoserine ⇌ NADH + H+ + L-Aspartate4-semialdehyde | cytosol | 1.1.1.3 | 1421011_._4_._peg_._1421 or 1421011_._4_._peg_._1421 | -
L-Homoserine:NADP+ oxidoreductase | NADP + L-Homoserine ⇌ NADPH + H+ + L-Aspartate4-semialdehyde | cytosol | 1.1.1.3 | 1421011_._4_._peg_._1421 or 1421011_._4_._peg_._1421 | -
ATP:(R)-glycerate 3-phosphotransferase | ATP + Glycerate ⇌ ADP + H+ + 3-Phosphoglycerate | cytosol | 2.7.1.31 | 1421011_._4_._peg_._1324 or 1421011_._4_._peg_._296 | -
D-Glycerate:NADP+ 2-oxidoreductase | NADP + Glycerate ⇌ NADPH + H+ + Hydroxypyruvate | cytosol | 1.1.1.79, 1.1.1.81 | 1421011_._4_._peg_._13 or 1421011_._4_._peg_._13 | -
D-Glycerate:NAD+ 2-oxidoreductase | NAD + Glycerate ⇌ NADH + H+ + Hydroxypyruvate | cytosol | 1.1.1.26, 1.1.1.29, 1.1.1.81 | 1421011_._4_._peg_._13 or 1421011_._4_._peg_._13 or 1421011_._4_._peg_._13 | -
ATP:L-homoserine O-phosphotransferase | ATP + L-Homoserine ⇌ ADP + H+ + O-Phospho-L-homoserine | cytosol | 2.7.1.39 | 1421011_._4_._peg_._1420 | -
O-phospho-L-homoserine phosphate-lyase (adding water;L-threonine-forming) | H2O + O-Phospho-L-homoserine → Phosphate + L-Threonine | cytosol | 4.2.3.1, 4.2.99.2 | 1421011_._4_._peg_._1422 | -
rxn12191 | NADP + Choline ⇌ NADPH + H+ + Betaine aldehyde | cytosol | 1.1.1.-, 1.1.1.1 | 1421011_._4_._peg_._1236 or 1421011_._4_._peg_._407 | -
choline dehydrogenase | NAD + Choline ⇌ NADH + H+ + Betaine aldehyde | cytosol | 1.1.1.1 | 1421011_._4_._peg_._1236 or 1421011_._4_._peg_._407 | -
L-cystathionine cysteine-lyase (deaminating; 2-oxobutanoate-forming) | H2O + Cystathionine → NH3 + L-Cysteine + 2-Oxobutyrate | cytosol | 4.4.1.1 | 1421011_._4_._peg_._430 or 1421011_._4_._peg_._431 | -
L-serine hydro-lyase (adding hydrogen sulfide, L-cysteine-forming) | L-Serine + H+ + H2S ⇌ H2O + L-Cysteine | cytosol | 4.2.1.22 | 1421011_._4_._peg_._432 | -
L-serine ammonia-lyase | L-Serine → NH3 + Pyruvate | cytosol | 4.2.1.13, 4.3.1.17, 4.3.1.19 | 1421011_._4_._peg_._617 and 1421011_._4_._peg_._618 | -
5,10-Methylenetetrahydrofolate:glycine hydroxymethyltransferase | H2O + Glycine + 5-10-Methylenetetrahydrofolate ⇌ L-Serine + Tetrahydrofolate | cytosol | 2.1.2.1 | 1421011_._4_._peg_._806 | -
S-aminomethyldihydrolipoylprotein:(6S)-tetrahydrofolate aminomethyltransferase (ammonia-forming) | Tetrahydrofolate + S-Aminomethyldihydrolipoylprotein → NH3 + 5-10-Methylenetetrahydrofolate + Dihydrolipolprotein | cytosol | 2.1.2.10 | 1421011_._4_._peg_._1563 | -